One subsystem of KBase model GCF_001484935.1, a genome-scale metabolic model of Acinetobacter johnsonii XBB1: 7 reactions and 4 genes.
The model file names no subsystems; reactions are grouped by the subsystem or pathway that their identifiers have in BiGG, VMH, KEGG or MetaCyc, so a group may be only a fragment of its pathway.

reaction | equation | compartment | EC | gene rule | PMID
Undecaprenyl-diphosphate phosphohydrolase | H2O + Bactoprenyl diphosphate -> Phosphate + 2 H+ + Undecaprenylphosphate | cytosol | 3.6.1.27 | RZ95_RS13585 | -
UDPMurAc(oyl-L-Ala-D-gamma-Glu-L-Lys-D-Ala-D-Ala):undecaprenyl-phosphate phospho-N-acetylmuramoyl-pentapeptide-transferase | Undecaprenylphosphate + UDPMurAc(oyl-L-Ala-D-gamma-Glu-L-Lys-D-Ala-D-Ala) <-> UMP + MurAc(oyl-L-Ala-D-gamma-Glu-L-Lys-D-Ala-D-Ala)-diphospho- undecaprenol | cytosol | 2.7.8.13 | RZ95_RS01440 | -
UDP-N-acetylmuramoyl-L-alanyl-gamma-D-glutamyl-meso-2,6-diaminopimeloyl-D-alanyl-D-alanine:undecaprenyl-phosphate phospho-N-acetylmuramoyl-pentapeptide-transferase | Undecaprenylphosphate + UDP-N-acetylmuramoyl-L-alanyl-D-glutamyl-6-carboxy-L-lysyl-D-alanyl- D-alanine <-> UMP + Undecaprenyl-diphospho-N-acetylmuramoyl-L-alanyl-D-glutamyl-meso-2-6-diaminopimeloyl-D-alanyl-D-alanine | cytosol | 2.7.8.13 | RZ95_RS01440 | -
UDP-N-acetyl-D-glucosamine:undecaprenyl-diphospho-N-acetylmuramoyl-L-alanyl-gamma-D-glutamyl-meso-2,6-diaminopimeloyl-D-alanyl-D-alanine 4-beta-N-acetylglucosaminlytransferase | UDP-N-acetylglucosamine + Undecaprenyl-diphospho-N-acetylmuramoyl-L-alanyl-D-glutamyl-meso-2-6-diaminopimeloyl-D-alanyl-D-alanine <-> UDP + Undecaprenyl-diphospho-N-acetylmuramoyl--N-acetylglucosamine-L-ala-D-glu-meso-2-6-diaminopimeloyl-D-ala-D-ala | cytosol | 2.4.1.227 | RZ95_RS00650 | -
Undecaprenyl-diphospho-N-acetylmuramoyl-(N-acetylglucosamine)- | ATP + NH3 + Undecaprenyl-diphospho-N-acetylmuramoyl--N-acetylglucosamine-L-ala-D-glu-meso-2-6-diaminopimeloyl-D-ala-D-ala -> ADP + Phosphate + H+ + Undecaprenyl-diphospho-N-acetylmuramoyl-(N-acetylglucosamine)-L-alanyl-D-glutaminyl-meso-2,6-diaminopimeloyl-D-alanyl-D-alanine | cytosol | 6.3.1.2 | RZ95_RS04630 | -
UDP-N-acetyl-D-glucosamine:N-acetyl-alpha-D-muramyl(oyl-L-Ala-gamma-D-Glu-L-Lys-D-Ala-D-Ala)-diphosphoundecaprenol 4-beta-N-acetylglucosaminlytransferase | UDP-N-acetylglucosamine + MurAc(oyl-L-Ala-D-gamma-Glu-L-Lys-D-Ala-D-Ala)-diphospho- undecaprenol <-> UDP + Undecaprenyl-diphospho-N-acetylmuramoyl-(N-acetylglucosamine)-L-alanyl-gamma-D-glutamyl-L-lysyl-D-alanyl-D-alanine | cytosol | 2.4.1.227 | RZ95_RS00650 | -
Undecaprenyl-diphospho-N-acetylmuramoyl-(N-acetylglucosamine)-L-alanyl-gamma-D-glutamyl-L-lysyl-D-alanyl-D-alanine:ammonia ligase (ADP-forming) | ATP + NH3 + Undecaprenyl-diphospho-N-acetylmuramoyl-(N-acetylglucosamine)-L-alanyl-gamma-D-glutamyl-L-lysyl-D-alanyl-D-alanine -> ADP + Phosphate + H+ + Undecaprenyl-diphospho-N-acetylmuramoyl-(N-acetylglucosamine)-L-alanyl-D-isoglutaminyl-L-lysyl-D-alanyl-D-alanine | cytosol | 6.3.5.- | RZ95_RS04630 | -

Subsystem: Peptidoglycan biosynthesis